Organism: Acidaminococcus fermentans
Category: Metabolite Pathway / Metabolic
Propagated by homology from SMP0653502

Description
The metabolism of 1-Acyl-sn-glycero-3-phosphoethanolamine compounds represents a tightly coordinated sequence of biosynthetic and degradative processes that connect lipid metabolism with central carbon pathways such as glycolysis. The pathway typically begins with the formation of glycerol 3-phosphate, generated through the NADPH-dependent reduction of dihydroxyacetone phosphate (DHAP) by glycerol-3-phosphate dehydrogenase, linking the lipid pathway to glycolytic intermediates. This glycerol 3-phosphate then serves as a foundational scaffold for phospholipid biosynthesis. In the first acylation step, glycerol-3-phosphate acyltransferase transfers an acyl group from a corresponding acyl-CoA (such as lauroyl-, myristoyl-, or palmitoyl-CoA) to the sn-1 position, producing a lysophosphatidic acid (LysoPA) species. A second acyl chain, typically unsaturated, is added at the sn-2 position by 1-acylglycerol-3-phosphate O-acyltransferase, forming a fully acylated phosphatidic acid (PA). This PA is then activated by CDP-diglyceride synthetase using cytidine triphosphate (CTP) to yield CDP-diacylglycerol (CDP-DG), a key intermediate in the biosynthesis of phospholipids. Through the action of phosphatidylserine synthase, L-serine is incorporated to form phosphatidylserine (PS), which is subsequently decarboxylated by phosphatidylserine decarboxylase to produce phosphatidylethanolamine (PE). This PE can then undergo N-acylation of its ethanolamine headgroup, catalyzed by phospholipase A1, which transfers an additional acyl group (often saturated) from an acyl-CoA to form 1-Acyl-sn-glycero-3-phosphoethanolamine (N-acyl-PE). At this point, the N-acyl-PE molecule may function as a membrane-associated signaling or structural lipid. However, it can also be routed back into central metabolism. Glycerophosphoryl diester phosphodiesterase hydrolyzes the compound to yield 1-acyl-sn-glycerol 3-phosphate, ethanolamine, and a proton. The liberated ethanolamine is further catabolized by ethanolamine ammonia-lyase, which converts it into acetaldehyde and ammonia. Acetaldehyde is then oxidized by acetaldehyde dehydrogenase in the presence of NAD⁺ and Coenzyme A to form acetyl-CoA, a core metabolic intermediate that feeds directly into the TCA cycle or glycolysis via the acetyl-CoA.

Pathway: 1-Acyl-sn-glycero-3-phosphoglycerol (N-C16:0) metabolism (SMP0685148)